One subsystem of gapseq_com (YunliEricHsieh/IMIC), a genome-scale metabolic model of an organism or community that the file does not name: 16 reactions and 54 genes.
The model file names no subsystems; reactions are grouped by the subsystem or pathway that their identifiers have in BiGG, VMH, KEGG or MetaCyc, so a group may be only a fragment of its pathway.

reaction | equation | compartment | EC | gene rule | PMID
(S)-malate:NAD+ oxidoreductase | L-Malate-c0 + NAD-c0 → H+-c0 + NADH-c0 + Oxaloacetate-c0 | c 8 | - | HLX50_22355 | -
(S)-malate:NAD+ oxidoreductase | H+-c0 + NADH-c0 + Oxaloacetate-c0 → L-Malate-c0 + NAD-c0 | c 8 | - | HLX50_10420 | -
L-Aspartate:2-oxoglutarate aminotransferase | Oxaloacetate-c0 + L-Glutamate-c0 → L-Aspartate-c0 + 2-Oxoglutarate-c0 | c 8 | - | HLX50_21315 | -
L-Aspartate:2-oxoglutarate aminotransferase | L-Aspartate-c0 + 2-Oxoglutarate-c0 → Oxaloacetate-c0 + L-Glutamate-c0 | c 8 | - | HLX50_06800 | -
L-Phenylalanine:2-oxoglutarate aminotransferase | Phenylpyruvate-c0 + L-Glutamate-c0 → 2-Oxoglutarate-c0 + L-Phenylalanine-c0 | c 8 | - | HLX50_08465 or HLX50_19205 | -
L-Phenylalanine:2-oxoglutarate aminotransferase | 2-Oxoglutarate-c0 + L-Phenylalanine-c0 → Phenylpyruvate-c0 + L-Glutamate-c0 | c 8 | - | HLX50_21145 | -
L-tyrosine:2-oxoglutarate aminotransferase | p-hydroxyphenylpyruvate-c0 + L-Glutamate-c0 → 2-Oxoglutarate-c0 + L-Tyrosine-c0 | c 8 | - | HLX50_10425 | -
L-tyrosine:2-oxoglutarate aminotransferase | 2-Oxoglutarate-c0 + L-Tyrosine-c0 → p-hydroxyphenylpyruvate-c0 + L-Glutamate-c0 | c 8 | - | HLX50_06715 | -
L-Cysteine:2-oxoglutarate aminotransferase | Mercaptopyruvate-c0 + L-Glutamate-c0 → 2-Oxoglutarate-c0 + L-Cysteine-c0 | c 8 | - | HLX50_12035 | -
L-Cysteine:2-oxoglutarate aminotransferase | 2-Oxoglutarate-c0 + L-Cysteine-c0 → Mercaptopyruvate-c0 + L-Glutamate-c0 | c 8 | - | HLX50_06070 | -
L-cysteate:2-oxoglutarate aminotransferase | 3-Sulfopyruvate-c0 + L-Glutamate-c0 → 2-Oxoglutarate-c0 + L-Cysteate-c0 | c 8 | - | - | -
L-cysteate:2-oxoglutarate aminotransferase | 2-Oxoglutarate-c0 + L-Cysteate-c0 → 3-Sulfopyruvate-c0 + L-Glutamate-c0 | c 8 | - | (HLX50_01275 and (HLX50_02025 or HLX50_02140 or HLX50_04245 or HLX50_05355 or HLX50_06070 or HLX50_08055 or HLX50_08315 or HLX50_08810 or HLX50_09540 or HLX50_09770 or HLX50_09775 or HLX50_09810 or HLX50_10420 or HLX50_10870 or HLX50_11865 or HLX50_12035 or HLX50_12590 or HLX50_12600 or HLX50_12605 or HLX50_12615 or HLX50_12620 or HLX50_12630 or HLX50_12875 or HLX50_12880 or HLX50_16200 or HLX50_18945 or HLX50_19225 or HLX50_20600 or HLX50_20680 or HLX50_20705 or HLX50_22920 or HLX50_24185 or HLX50_24845) and (HLX50_04175 or HLX50_10145 or HLX50_21100) and HLX50_04790 and HLX50_12595 and HLX50_20985) or HLX50_10275 | -
3-sulfino-L-alanine:2-oxoglutarate aminotransferase | 3-Sulfinopyruvate-c0 + L-Glutamate-c0 → 3-Sulfinoalanine-c0 + 2-Oxoglutarate-c0 | c 8 | - | (HLX50_12185 or HLX50_20740) and HLX50_12190 | -
3-sulfino-L-alanine:2-oxoglutarate aminotransferase | 3-Sulfinoalanine-c0 + 2-Oxoglutarate-c0 → 3-Sulfinopyruvate-c0 + L-Glutamate-c0 | c 8 | - | HLX50_22295 | -
L-erythro-4-hydroxyglutamate:2-oxoglutarate aminotransferase | D-4-Hydroxy-2-oxoglutarate-c0 + L-Glutamate-c0 → 2-Oxoglutarate-c0 + 4-Hydroxy-L-glutamate-c0 | c 8 | - | - | -
L-erythro-4-hydroxyglutamate:2-oxoglutarate aminotransferase | 2-Oxoglutarate-c0 + 4-Hydroxy-L-glutamate-c0 → D-4-Hydroxy-2-oxoglutarate-c0 + L-Glutamate-c0 | c 8 | - | HLX50_21920 | -

Genes: HLX50_22355, HLX50_06800, HLX50_21145, HLX50_06715, HLX50_06070, HLX50_01275, HLX50_02025, HLX50_02140, HLX50_04245, HLX50_05355, HLX50_08055, HLX50_08315, HLX50_08810, HLX50_09540, HLX50_09770, HLX50_09775, HLX50_09810, HLX50_10420, HLX50_10870, HLX50_11865, HLX50_12035, HLX50_12590, HLX50_12600, HLX50_12605, HLX50_12615, HLX50_12620, HLX50_12630, HLX50_12875, HLX50_12880, HLX50_16200, HLX50_18945, HLX50_19225, HLX50_20600, HLX50_20680, HLX50_20705, HLX50_22920, HLX50_24185, HLX50_24845, HLX50_04175, HLX50_10145, HLX50_21100, HLX50_04790, HLX50_12595, HLX50_20985, HLX50_10275, HLX50_22295, HLX50_21920, HLX50_21315, HLX50_08465, HLX50_19205, HLX50_10425, HLX50_12185, HLX50_20740, HLX50_12190

Subsystem: L-aspartate degradation II